Xenobiotics metabolism in Homo sapiens
Subsystem of blankName (saracardoso/Metabolic_Models), a genome-scale metabolic model of Homo sapiens. It holds 122 reactions and 98 genes.

- benzo[a]pyrene + H+ + NADPH + O2 => benzo[a]pyrene-9,10-oxide + H2O + NADP+ in the cytosol. MAR06992 (EC 1.14.14.1), encoded by CYP3A43 or CYP3A5 or CYP2C18 or CYP1B1 or CYP2C9 or CYP2C8 or CYP1A1 or CYP3A4 or CYP3A7 or CYP2C19 or CYP3A7-CYP3A51P. KEGG R07079; MetaNetX MNXR110787. Closed in the default model.
- benzo[a]pyrene-9,10-oxide => 9-hydroxybenzo[a]pyrene in the cytosol. MAR06997, no gene assigned. KEGG R07086; MetaNetX MNXR110794. Closed in the default model.
- 9-hydroxybenzo[a]pyrene + H+ + NADPH + O2 => 9-hydroxybenzo[a]pyrene-4,5-oxide + H2O + NADP+ in the cytosol. MAR07000 (EC 1.14.14.1), encoded by CYP3A43 or CYP3A5 or CYP2C18 or CYP1B1 or CYP2C9 or CYP2C8 or CYP1A1 or CYP3A4 or CYP3A7 or CYP2C19 or CYP3A7-CYP3A51P. KEGG R07087; MetaNetX MNXR110795. Closed in the default model.
- benzo[a]pyrene + H+ + NADPH + O2 => benzo[a]pyrene-7,8-oxide + H2O + NADP+ in the cytosol. MAR06993 (EC 1.14.14.1), encoded by CYP3A43 or CYP3A5 or CYP2C18 or CYP1B1 or CYP2C9 or CYP2C8 or CYP1A1 or CYP3A4 or CYP3A7 or CYP2C19 or CYP3A7-CYP3A51P. KEGG R07080; MetaNetX MNXR110788. Closed in the default model.
- benzo[a]pyrene-7,8-oxide + H2O => benzo[a]pyrene-7,8-diol in the cytosol. MAR06996 (EC 3.3.2.9), encoded by EPHX1. KEGG R07082; MetaNetX MNXR110790. Closed in the default model.
- benzo[a]pyrene-7,8-diol + GSH + H+ => 7,8-dihydro-7-hydroxy-8-S-glutathionyl-benzo[a]pyrene + H2O in the cytosol. MAR06998 (EC 2.5.1.18), encoded by MGST1 or GSTO2 or GSTP1 or MGST2 or GSTT2 or GSTM1 or GSTM5 or GSTM3 or MGST3 or GSTO1 or GSTM4 or GSTA4 or GSTA3 or GSTA5 or GSTK1 or GSTM2 or GSTA1 or GSTA2. KEGG R07084; MetaNetX MNXR110792. Closed in the default model.
- benzo[a]pyrene-7,8-diol + H+ + NADPH + O2 => benzo[a]pyrene-7,8-dihydrodiol-9,10-oxide + H2O + NADP+ in the cytosol. MAR06999 (EC 1.14.14.1), encoded by CYP3A43 or CYP3A5 or CYP2C18 or CYP1B1 or CYP2C9 or CYP2C8 or CYP1A1 or CYP3A4 or CYP3A7 or CYP2C19 or CYP3A7-CYP3A51P. KEGG R07085; MetaNetX MNXR110793. Closed in the default model.
- benzo[a]pyrene + H+ + NADPH + O2 => benzo[a]pyrene-4,5-oxide + H2O + NADP+ in the cytosol. MAR06994 (EC 1.14.14.1), encoded by CYP3A43 or CYP3A5 or CYP2C18 or CYP1B1 or CYP2C9 or CYP2C8 or CYP1A1 or CYP3A4 or CYP3A7 or CYP2C19 or CYP3A7-CYP3A51P. KEGG R07081; MetaNetX MNXR110789. Closed in the default model.
- 4,5-dihydro-4-hydroxy-5-S-glutathionyl-benzo[a]pyrene => benzo[a]pyrene-4,5-oxide + GSH + H+ in the cytosol. MAR06995 (EC 2.5.1.18), encoded by MGST1 or GSTO2 or GSTP1 or MGST2 or GSTT2 or GSTM1 or GSTM5 or GSTM3 or MGST3 or GSTO1 or GSTM4 or GSTA4 or GSTA3 or GSTA5 or GSTK1 or GSTM2 or GSTA1 or GSTA2. KEGG R07083; MetaNetX MNXR110791. Closed in the default model.
- (1R,2S)-naphthalene 1,2-oxide + GSH => (1R)-hydroxy-(2R)-glutathionyl-1,2-dihydronaphthalene + H+ in the cytosol. MAR07003 (EC 2.5.1.18), encoded by MGST1 or GSTO2 or GSTP1 or MGST2 or GSTT2 or GSTM1 or GSTM5 or GSTM3 or MGST3 or GSTO1 or GSTM4 or GSTA4 or GSTA3 or GSTA5 or GSTK1 or GSTM2 or GSTA1 or GSTA2. KEGG R07002; MetaNetX MNXR110715. Closed in the default model.
- (1S,2R)-naphthalene 1,2-oxide + GSH => (1S)-hydroxy-(2S)-glutathionyl-1,2-dihydronaphthalene + H+ in the cytosol. MAR07013 (EC 2.5.1.18), encoded by MGST1 or GSTO2 or GSTP1 or MGST2 or GSTT2 or GSTM1 or GSTM5 or GSTM3 or MGST3 or GSTO1 or GSTM4 or GSTA4 or GSTA3 or GSTA5 or GSTK1 or GSTM2 or GSTA1 or GSTA2. KEGG R07004; MetaNetX MNXR110717. Closed in the default model.
- aflatoxin B1-exo-8,9-epoxide + GSH + H+ => aflatoxin B1-exo-8,9-epoxide-GSH in the cytosol. MAR07022 (EC 2.5.1.18), encoded by MGST1 or GSTO2 or GSTP1 or MGST2 or GSTT2 or GSTM1 or GSTM5 or GSTM3 or MGST3 or GSTO1 or GSTM4 or GSTA4 or GSTA3 or GSTA5 or GSTK1 or GSTM2 or GSTA1 or GSTA2. KEGG R09409; MetaNetX MNXR112833. Closed in the default model.
- GSH + trichloroethene => hydrochloride + S-(1,2-dichlorovinyl)glutathione in the cytosol. MAR07029 (EC 2.5.1.18), encoded by MGST1 or GSTO2 or GSTP1 or MGST2 or GSTT2 or GSTM1 or GSTM5 or GSTM3 or MGST3 or GSTO1 or GSTM4 or GSTA4 or GSTA3 or GSTA5 or GSTK1 or GSTM2 or GSTA1 or GSTA2. KEGG R07100; MetaNetX MNXR110808. Closed in the default model.
- bromobenzene-3,4-oxide + GSH + H+ => 3,4-dihydro-3-hydroxy-4-S-glutathionyl bromobenzene in the cytosol. MAR07041 (EC 2.5.1.18), encoded by MGST1 or GSTO2 or GSTP1 or MGST2 or GSTT2 or GSTM1 or GSTM5 or GSTM3 or MGST3 or GSTO1 or GSTM4 or GSTA4 or GSTA3 or GSTA5 or GSTK1 or GSTM2 or GSTA1 or GSTA2. KEGG R07069; MetaNetX MNXR110777. Closed in the default model.
- bromobenzene-2,3-oxide + GSH + H+ => 2,3-dihydro-2-S-glutathionyl-3-hydroxy bromobenzene in the cytosol. MAR07050 (EC 2.5.1.18), encoded by MGST1 or GSTO2 or GSTP1 or MGST2 or GSTT2 or GSTM1 or GSTM5 or GSTM3 or MGST3 or GSTO1 or GSTM4 or GSTA4 or GSTA3 or GSTA5 or GSTK1 or GSTM2 or GSTA1 or GSTA2. KEGG R07070; MetaNetX MNXR110778. Closed in the default model.
- 1-nitronaphthalene-5,6-oxide + GSH + H+ => 1-nitro-5-hydroxy-6-glutathionyl-5,6-dihydronaphthalene in the cytosol. MAR07079 (EC 2.5.1.18), encoded by MGST1 or GSTO2 or GSTP1 or MGST2 or GSTT2 or GSTM1 or GSTM5 or GSTM3 or MGST3 or GSTO1 or GSTM4 or GSTA4 or GSTA3 or GSTA5 or GSTK1 or GSTM2 or GSTA1 or GSTA2. KEGG R07025; MetaNetX MNXR110737. Closed in the default model.
- 1-nitronaphthalene-5,6-oxide + GSH + H+ => 1-nitro-5-glutathionyl-6-hydroxy-5,6-dihydronaphthalene in the cytosol. MAR07080 (EC 2.5.1.18), encoded by MGST1 or GSTO2 or GSTP1 or MGST2 or GSTT2 or GSTM1 or GSTM5 or GSTM3 or MGST3 or GSTO1 or GSTM4 or GSTA4 or GSTA3 or GSTA5 or GSTK1 or GSTM2 or GSTA1 or GSTA2. KEGG R07026; MetaNetX MNXR110738. Closed in the default model.
- 1-nitronaphthalene-7,8-oxide + GSH + H+ => 1-nitro-7-hydroxy-8-glutathionyl-7,8-dihydronaphthalene in the cytosol. MAR07083 (EC 2.5.1.18), encoded by MGST1 or GSTO2 or GSTP1 or MGST2 or GSTT2 or GSTM1 or GSTM5 or GSTM3 or MGST3 or GSTO1 or GSTM4 or GSTA4 or GSTA3 or GSTA5 or GSTK1 or GSTM2 or GSTA1 or GSTA2. KEGG R07023; MetaNetX MNXR110735. Closed in the default model.
- 1-nitronaphthalene-7,8-oxide + GSH + H+ => 1-nitro-7-glutathionyl-8-hydroxy-7,8-dihydronaphthalene in the cytosol. MAR07084 (EC 2.5.1.18), encoded by MGST1 or GSTO2 or GSTP1 or MGST2 or GSTT2 or GSTM1 or GSTM5 or GSTM3 or MGST3 or GSTO1 or GSTM4 or GSTA4 or GSTA3 or GSTA5 or GSTK1 or GSTM2 or GSTA1 or GSTA2. KEGG R07024; MetaNetX MNXR110736. Closed in the default model.
- 2,2-dichloroacetaldehyde + GSH + H+ => S-(2,2-dichloro-1-hydroxy)ethyl glutathione in the cytosol. MAR07089 (EC 2.5.1.18), encoded by MGST1 or GSTO2 or GSTP1 or MGST2 or GSTT2 or GSTM1 or GSTM5 or GSTM3 or MGST3 or GSTO1 or GSTM4 or GSTA4 or GSTA3 or GSTA5 or GSTK1 or GSTM2 or GSTA1 or GSTA2. KEGG R07091; MetaNetX MNXR110799. Closed in the default model.
- 2-bromoacetaldehyde + GSH => 2 H+ + hydrobromic acid + S-(formylmethyl)glutathione in the cytosol. MAR07100 (EC 2.5.1.18), encoded by MGST1 or GSTO2 or GSTP1 or MGST2 or GSTT2 or GSTM1 or GSTM5 or GSTM3 or MGST3 or GSTO1 or GSTM4 or GSTA4 or GSTA3 or GSTA5 or GSTK1 or GSTM2 or GSTA1 or GSTA2. KEGG R07116; MetaNetX MNXR110824. Closed in the default model.
- 3 H+ + S-(formylmethyl)glutathione => S-(2-hydroxyethyl)glutathione in the cytosol. MAR07106, no gene assigned. KEGG R07120; MetaNetX MNXR110828. Closed in the default model.
- 1,2-dibromoethane + GSH => glutathione episulfonium ion + 2 H+ + 2 hydrobromic acid in the cytosol. MAR07103, encoded by MGST1 or GSTO2 or GSTP1 or MGST2 or GSTT2 or GSTT2B or GSTM1 or GSTM5 or GSTM3 or MGST3 or GSTO1 or GSTM4 or GSTA4 or GSTA3 or GSTA5 or GSTK1 or GSTM2 or GSTA1 or GSTA2. KEGG R07113; MetaNetX MNXR110821. Closed in the default model.
- glutathione episulfonium ion + H2O => S-(2-hydroxyethyl)glutathione in the cytosol. MAR07104, no gene assigned. KEGG R07117; MetaNetX MNXR110825. Closed in the default model.
- H+ + NADPH + naphthalene + O2 => (1R,2S)-naphthalene 1,2-oxide + H2O + NADP+ in the cytosol. MAR07001 (EC 1.14.14.1), encoded by CYP3A43 or CYP3A5 or CYP2C18 or CYP1B1 or CYP2C9 or CYP2C8 or CYP1A1 or CYP3A4 or CYP3A7 or CYP2C19 or CYP3A7-CYP3A51P. KEGG R07000; MetaNetX MNXR110713. Closed in the default model.
- (1R,2S)-naphthalene 1,2-oxide + H2O => 1,2-dihydronaphthalene-1,2-diol in the cytosol. MAR07004 (EC 3.3.2.9), encoded by EPHX1. KEGG R07013; MetaNetX MNXR110726. Closed in the default model.
- 1,2-dihydronaphthalene-1,2-diol + NADP+ => H+ + NADPH + naphthalene-1,2-diol in the cytosol. MAR07005 (EC 1.3.1.20), encoded by DHDH or AKR1C2 or AKR1C1 or AKR1C3 or AKR1C4. KEGG R07015; MetaNetX MNXR97389. Closed in the default model.
- naphthalene-1,2-diol => 1,2-naphthoquinone + 2 H+ in the cytosol. MAR07006, no gene assigned. KEGG R07017; MetaNetX MNXR110729. Closed in the default model.
- 1,2-dihydronaphthalene-1,2-diol + H+ + NADPH + O2 => 1,2-dihydroxy-3,4-epoxy-1,2,3,4-tetrahydronaphthalene + H2O + NADP+ in the cytosol. MAR07007, no gene assigned. KEGG R07016; MetaNetX MNXR110728. Closed in the default model.
- (1R,2S)-naphthalene 1,2-oxide => 1-naphthol in the cytosol. MAR07008, no gene assigned. KEGG R07009; MetaNetX MNXR110722. Closed in the default model.
- 1-naphthol + H+ + NADPH + O2 => 1,4-dihydroxynaphthalene + H2O + NADP+ in the cytosol. MAR07009, no gene assigned. KEGG R07018; MetaNetX MNXR110730. Closed in the default model.
- 1,4-dihydroxynaphthalene => 1,4-naphthoquinone + 2 H+ in the cytosol. MAR07010, no gene assigned. KEGG R07019; MetaNetX MNXR110731. Closed in the default model.
- (1R,2S)-naphthalene 1,2-oxide => 2-naphthol in the cytosol. MAR07011, no gene assigned. KEGG R07011; MetaNetX MNXR110724. Closed in the default model.
- 2-naphthol + H+ + NADPH + O2 => H2O + NADP+ + naphthalene-1,2-diol in the cytosol. MAR07012, no gene assigned. KEGG R07020; MetaNetX MNXR110732. Closed in the default model.
- H+ + NADPH + naphthalene + O2 => (1S,2R)-naphthalene 1,2-oxide + H2O + NADP+ in the cytosol. MAR07002 (EC 1.14.14.1), encoded by CYP3A43 or CYP3A5 or CYP2C18 or CYP1B1 or CYP2C9 or CYP2C8 or CYP1A1 or CYP3A4 or CYP3A7 or CYP2C19 or CYP3A7-CYP3A51P. KEGG R07001; MetaNetX MNXR110714. Closed in the default model.
- (1S,2R)-naphthalene 1,2-oxide + H2O => 1,2-dihydronaphthalene-1,2-diol in the cytosol. MAR07014 (EC 3.3.2.9), encoded by EPHX1. KEGG R07014; MetaNetX MNXR110727. Closed in the default model.
- (1S,2R)-naphthalene 1,2-oxide => 1-naphthol in the cytosol. MAR07015, no gene assigned. KEGG R07010; MetaNetX MNXR110723. Closed in the default model.
- (1S,2R)-naphthalene 1,2-oxide => 2-naphthol in the cytosol. MAR07016, no gene assigned. KEGG R07012; MetaNetX MNXR110725. Closed in the default model.
- aflatoxin B1 + H+ + NADPH + O2 => aflatoxin Q1 + H2O + NADP+ in the cytosol. MAR07017 (EC 1.14.14.1), encoded by CYP3A43 or CYP3A5 or CYP2C18 or CYP1B1 or CYP2C9 or CYP2C8 or CYP1A1 or CYP3A4 or CYP3A7 or CYP2C19. KEGG R09404; MetaNetX MNXR112828. Closed in the default model.
- aflatoxin B1 + H+ + NADPH + O2 => aflatoxin M1 + H2O + NADP+ in the cytosol. MAR07018 (EC 1.14.14.1), encoded by CYP1A2. KEGG R09405; MetaNetX MNXR112829. Closed in the default model.
- aflatoxin M1 + H+ + NADPH + O2 => aflatoxin M1-8,9-epoxide + H2O + NADP+ in the cytosol. MAR07019 (EC 1.14.14.1), encoded by CYP3A43 or CYP3A5 or CYP2C18 or CYP1B1 or CYP2C9 or CYP2C8 or CYP1A1 or CYP3A4 or CYP3A7 or CYP2C19. KEGG R09406; MetaNetX MNXR112830. Closed in the default model.
- aflatoxin B1 + H+ + NADPH + O2 => aflatoxin B1-endo-8,9-epoxide + H2O + NADP+ in the cytosol. MAR07020 (EC 1.14.14.1), encoded by CYP1A2. KEGG R09407; MetaNetX MNXR112831. Closed in the default model.
- aflatoxin B1 + H+ + NADPH + O2 => aflatoxin B1-exo-8,9-epoxide + H2O + NADP+ in the cytosol. MAR07021 (EC 1.14.14.1), encoded by CYP3A43 or CYP3A5 or CYP2C18 or CYP1B1 or CYP2C9 or CYP2C8 or CYP1A1 or CYP3A4 or CYP3A7 or CYP2C19 or CYP3A7-CYP3A51P. KEGG R09408; MetaNetX MNXR112832. Closed in the default model.
- aflatoxin B1-exo-8,9-epoxide + H2O => aflatoxin B1 diol in the cytosol. MAR07023 (EC 3.3.2.9), encoded by EPHX1. KEGG R09410; MetaNetX MNXR112834. Closed in the default model.
- aflatoxin B1 diol => aflatoxin B1 dialdehyde + H+ in the cytosol. MAR07024, no gene assigned. KEGG R09411; MetaNetX MNXR112835. Closed in the default model.
- aflatoxin B1 dialdehyde + 2 H+ => 1,2,3,4-tetrahydro-alpha,7-dihydroxy-beta-(hydroxymethyl)-9-methoxy-3,4-dioxocyclopenta[c][1]benzopyran-6-propanal in the cytosol. MAR07025 (EC 1.1.1.11), encoded by AKR7A2 or AKR7A3. KEGG R09412; MetaNetX MNXR112836. Closed in the default model.
- 1,2,3,4-tetrahydro-alpha,7-dihydroxy-beta-(hydroxymethyl)-9-methoxy-3,4-dioxocyclopenta[c][1]benzopyran-6-propanal + 3 H+ => 6-[2,3-dihydroxy-1-(hydroxymethyl)propyl]-1,2-dihydro-7-hydroxy-9-methoxy-cyclopenta[c][1]benzopyran-3,4-dione in the cytosol. MAR07026 (EC 1.1.1.11), encoded by AKR7A2 or AKR7A3. KEGG R09414; MetaNetX MNXR112838. Closed in the default model.
- aflatoxin B1 dialdehyde + 2 H+ => alpha-(1,2-dihydroxyethyl)-1,2,3,4-tetrahydro-7-hydroxy-9-methoxy-3,4-dioxocyclopenta[c][1]benzopyran-6-acetaldehyde in the cytosol. MAR07027 (EC 1.1.1.11), encoded by AKR7A2 or AKR7A3. KEGG R09413; MetaNetX MNXR112837. Closed in the default model.
- alpha-(1,2-dihydroxyethyl)-1,2,3,4-tetrahydro-7-hydroxy-9-methoxy-3,4-dioxocyclopenta[c][1]benzopyran-6-acetaldehyde + 3 H+ => 6-[2,3-dihydroxy-1-(hydroxymethyl)propyl]-1,2-dihydro-7-hydroxy-9-methoxy-cyclopenta[c][1]benzopyran-3,4-dione in the cytosol. MAR07028 (EC 1.1.1.11), encoded by AKR7A2 or AKR7A3. KEGG R09415; MetaNetX MNXR112839. Closed in the default model.
- H+ + NADPH + O2 + trichloroethene => H2O + NADP+ + TAG epoxide in the cytosol. MAR07030 (EC 1.14.14.1), encoded by CYP3A43 or CYP3A5 or CYP2C18 or CYP1B1 or CYP2C9 or CYP2C8 or CYP1A1 or CYP3A4 or CYP3A7 or CYP2C19 or CYP3A7-CYP3A51P. KEGG R07098; MetaNetX MNXR110806. Closed in the default model.
- TAG epoxide => dichloroacetyl chloride in the cytosol. MAR07031, no gene assigned. KEGG R07102; MetaNetX MNXR110810. Closed in the default model.
- dichloroacetyl chloride + 2 NADPH + O2 => chloride + dichloroacetate + H2O + 2 NADP+ in the cytosol. MAR07032, no gene assigned. KEGG R07103; MetaNetX MNXR110811. Closed in the default model.
- H+ + NADPH + O2 + trichloroethene => chloral + H2O + NADP+ in the cytosol. MAR07033 (EC 1.14.14.1), encoded by CYP3A43 or CYP3A5 or CYP2C18 or CYP1B1 or CYP2C9 or CYP2C8 or CYP1A1 or CYP3A4 or CYP3A7 or CYP2C19 or CYP3A7-CYP3A51P. KEGG R07099; MetaNetX MNXR110807. Closed in the default model.
- chloral + H2O => chloral hydrate in the cytosol. MAR07034, no gene assigned. KEGG R07101; MetaNetX MNXR110809. Closed in the default model.
- chloral hydrate + NAD+ => 2 H+ + NADH + trichloroacetate in the cytosol. MAR07035 (EC 1.2.1.5), encoded by ALDH3B1 or ALDH3A1 or ALDH3B2 or ALDH1A3. KEGG R07104; MetaNetX MNXR110812. Closed in the default model.
- NADPH + trichloroacetate => chloride + dichloroacetate + NADP+ in the cytosol. MAR07037, no gene assigned. KEGG R07123; MetaNetX MNXR110830. Closed in the default model.
- chloral hydrate + H+ + NADH => H2O + NAD+ + trichloroethanol in the cytosol. MAR07038 (EC 1.1.1.1), encoded by ADHFE1 or ADH6 or ADH1A or ADH7 or ADH1B or ADH5 or ADH4 or ADH1C. KEGG R07105; MetaNetX MNXR110813. Closed in the default model.
- H+ + 2 NADPH + 2 O2 + trichloroethanol => 3 H2O + 2 NADP+ + trichloroacetate in the cytosol. MAR07036 (EC 1.14.14.1), encoded by CYP3A43 or CYP3A5 or CYP2C18 or CYP1B1 or CYP2C9 or CYP2C8 or CYP1A1 or CYP3A4 or CYP3A7 or CYP2C19 or CYP3A7-CYP3A51P. KEGG R07107; MetaNetX MNXR110815. Closed in the default model.
- trichloroethanol + UDP-glucuronate => H+ + trichloroethanol glucuronide + UDP in the cytosol. MAR07039 (EC 2.4.1.17), encoded by UGT2B10 or UGT2A3 or UGT2B28 or UGT3A1 or UGT2B4 or UGT1A6 or UGT3A2 or UGT2B7 or UGT2A1 or UGT2B15 or UGT2B17 or UGT2B11 or UGT1A5 or UGT1A9 or UGT1A1 or UGT1A8 or UGT1A10 or UGT1A3 or UGT1A7 or UGT1A4. KEGG R07106; MetaNetX MNXR110814. Closed in the default model.
- bromobenzene + H+ + NADPH + O2 => bromobenzene-3,4-oxide + H2O + NADP+ in the cytosol. MAR07040 (EC 1.14.14.1), encoded by CYP3A43 or CYP3A5 or CYP2C18 or CYP1B1 or CYP2C9 or CYP2C8 or CYP1A1 or CYP3A4 or CYP3A7 or CYP2C19 or CYP3A7-CYP3A51P. KEGG R07066; MetaNetX MNXR110774. Closed in the default model.
- bromobenzene-3,4-oxide + H2O => bromobenzene-3,4-dihydrodiol in the cytosol. MAR07042 (EC 3.3.2.9), encoded by EPHX1. KEGG R07071; MetaNetX MNXR110779. Closed in the default model.
- bromobenzene-3,4-dihydrodiol => 4-bromocatechol + 2 H+ in the cytosol. MAR07047, no gene assigned. KEGG R07078; MetaNetX MNXR110786. Closed in the default model.
- 4-bromocatechol => 4-bromo-3,5-cyclohexadiene-1,2-dione + 2 H+ in the cytosol. MAR07046, no gene assigned. KEGG R07077; MetaNetX MNXR110785. Closed in the default model.
- bromobenzene-3,4-oxide => 4-bromophenol in the cytosol. MAR07043, no gene assigned. KEGG R07073; MetaNetX MNXR110781. Closed in the default model.
- 4-bromophenol + H+ + NADPH + O2 => 4-bromophenol-2,3-epoxide + H2O + NADP+ in the cytosol. MAR07044 (EC 1.14.14.1), encoded by CYP2E1. KEGG R07075; MetaNetX MNXR110783. Closed in the default model.
- 4-bromophenol-2,3-epoxide => 4-bromocatechol in the cytosol. MAR07045, no gene assigned. KEGG R07076; MetaNetX MNXR110784. Closed in the default model.
- bromobenzene + H+ + NADPH + O2 => bromobenzene-2,3-oxide + H2O + NADP+ in the cytosol. MAR07048 (EC 1.14.14.1), encoded by CYP3A43 or CYP3A5 or CYP2C18 or CYP1B1 or CYP2C9 or CYP2C8 or CYP1A1 or CYP3A4 or CYP3A7 or CYP2C19 or CYP3A7-CYP3A51P. KEGG R07068; MetaNetX MNXR110776. Closed in the default model.
- 2-bromophenol => bromobenzene-2,3-oxide in the cytosol. MAR07049, no gene assigned. KEGG R07074; MetaNetX MNXR110782. Closed in the default model.
- 7,12-dimethylbenz[a]anthracene + H+ + NADPH + O2 => 1a,11b-dihydro-4,9-dimethylbenz[a]anthra[3,4-b]oxirene + H2O + NADP+ in the cytosol. MAR07052 (EC 1.14.14.1), encoded by CYP1B1. KEGG R09416; MetaNetX MNXR112840. Closed in the default model.
- 1a,11b-dihydro-4,9-dimethylbenz[a]anthra[3,4-b]oxirene + H2O => trans-3,4-dihydro-3,4-dihydroxy-7,12-dimethylbenz[a]anthracene in the cytosol. MAR07055 (EC 3.3.2.9), encoded by EPHX1. KEGG R09417; MetaNetX MNXR112841. Closed in the default model.
- H+ + NADPH + O2 + trans-3,4-dihydro-3,4-dihydroxy-7,12-dimethylbenz[a]anthracene => (1aalpha,2beta,3alpha,11calpha)-1a,2,3,11c-tetrahydro-6,11-dimethylbenzo[6,7]phenanthro[3,4-b]oxirene-2,3-diol + H2O + NADP+ in the cytosol. MAR07056 (EC 1.14.14.1), encoded by CYP3A43 or CYP3A5 or CYP2C18 or CYP1B1 or CYP2C9 or CYP2C8 or CYP1A1 or CYP3A4 or CYP3A7 or CYP2C19 or CYP3A7-CYP3A51P. KEGG R09418; MetaNetX MNXR112842. Closed in the default model.
- 7,12-dimethylbenz[a]anthracene + H+ + NADPH + O2 => 7-hydroxymethyl-12-methylbenz[a]anthracene + H2O + NADP+ in the cytosol. MAR07053 (EC 1.14.14.1), encoded by CYP3A43 or CYP3A5 or CYP2C18 or CYP1B1 or CYP2C9 or CYP2C8 or CYP1A1 or CYP3A4 or CYP3A7 or CYP2C19. KEGG R09441; MetaNetX MNXR112864. Closed in the default model.
- 7-hydroxymethyl-12-methylbenz[a]anthracene + PAPS => 7-hydroxymethyl-12-methylbenz[a]anthracene sulfate + PAP in the cytosol. MAR07057 (EC 2.8.2.14), encoded by SULT2A1. KEGG R09444; MetaNetX MNXR112867. Closed in the default model.
- 7,12-dimethylbenz[a]anthracene + H+ + NADPH + O2 => 7,12-dimethylbenz[a]anthracene 5,6-oxide + H2O + NADP+ in the cytosol. MAR07054 (EC 1.14.14.1), encoded by CYP3A43 or CYP3A5 or CYP2C18 or CYP1B1 or CYP2C9 or CYP2C8 or CYP1A1 or CYP3A4 or CYP3A7 or CYP2C19 or CYP3A7-CYP3A51P. KEGG R09442; MetaNetX MNXR112865. Closed in the default model.
- 7,12-dimethylbenz[a]anthracene 5,6-oxide + H2O => trans-5,6-dihydro-5,6-dihydroxy-7,12-dimethylbenz[a]anthracene in the cytosol. MAR07058 (EC 3.3.2.9), encoded by EPHX1. KEGG R09443; MetaNetX MNXR112866. Closed in the default model.
- 4-(n-nitrosomethylamino)-1-(3-pyridyl)-1-butanone + H+ + NADPH => 4-(methylnitrosamino)-1-(3-pyridyl)-1-butanol + NADP+ in the cytosol. MAR07059 (EC 1.1.1.146, 1.1.1.184, 1.3.1.20), encoded by DHDH or HSD11B1 or AKR1C2 or CBR1 or CBR3 or AKR1C1 or AKR1C3 or AKR1C4. KEGG R09420; MetaNetX MNXR112844. Closed in the default model.
- 4-(methylnitrosamino)-1-(3-pyridyl)-1-butanol + H+ + NADPH + O2 => 1-(methylnitrosoamino)-4-(3-pyridinyl)-1,4-butanediol + H2O + NADP+ in the cytosol. MAR07063, encoded by CYP2A13. KEGG R09424; MetaNetX MNXR112848. Closed in the default model.
- 1-(methylnitrosoamino)-4-(3-pyridinyl)-1,4-butanediol => 5-(3-pyridyl)-2-hydroxytetrahydrofuran + N-nitrosomethanamine in the cytosol. MAR07073, no gene assigned. KEGG R09434; MetaNetX MNXR112858. Closed in the default model.
- 5-(3-pyridyl)-2-hydroxytetrahydrofuran + NADPH + O2 => gamma-hydroxy-3-pyridinebutanoate + H2O + NADP+ in the cytosol. MAR07074, no gene assigned. KEGG R09439; MetaNetX MNXR112862. Closed in the default model.
- 4-(methylnitrosamino)-1-(3-pyridyl)-1-butanol + H+ + NADPH + O2 => alpha-[3-[(hydroxymethyl)nitrosoamino]propyl]-3-pyridinemethanol + H2O + NADP+ in the cytosol. MAR07064, encoded by CYP2A13. KEGG R09425; MetaNetX MNXR112849. Closed in the default model.
- alpha-[3-[(hydroxymethyl)nitrosoamino]propyl]-3-pyridinemethanol => alpha-[3-(nitrosoamino)propyl]-3-pyridinemethanol + formaldehyde in the cytosol. MAR07077, no gene assigned. KEGG R09432; MetaNetX MNXR112856. Closed in the default model.
- alpha-[3-(nitrosoamino)propyl]-3-pyridinemethanol => 1-(3-pyridinyl)-1,4-butanediol + nitrogen in the cytosol. MAR07075, no gene assigned. KEGG R09436; MetaNetX MNXR112860. Closed in the default model.
- 1-(3-pyridinyl)-1,4-butanediol + NADPH + O2 => gamma-hydroxy-3-pyridinebutanoate + 2 H+ + H2O + NADP+ in the cytosol. MAR07076, no gene assigned. KEGG R09440; MetaNetX MNXR112863. Closed in the default model.
- 4-(methylnitrosamino)-1-(3-pyridyl)-1-butanol + UDP-glucuronate => 4-(methylnitrosamino)-1-(3-pyridyl)-1-butanol glucuronide + UDP in the cytosol. MAR07065 (EC 2.4.1.17), encoded by UGT2B10 or UGT2A3 or UGT2B28 or UGT3A1 or UGT2B4 or UGT1A6 or UGT3A2 or UGT2B7 or UGT2A1 or UGT2B15 or UGT2B17 or UGT2B11 or UGT1A5 or UGT1A9 or UGT1A1 or UGT1A8 or UGT1A10 or UGT1A3 or UGT1A7 or UGT1A4. KEGG R09426; MetaNetX MNXR112850. Closed in the default model.
- 4-(methylnitrosamino)-1-(3-pyridyl)-1-butanol + UDP-glucuronate => NNAL-N-glucuronide + UDP in the cytosol. MAR07066 (EC 2.4.1.17), encoded by UGT2B10 or UGT2A3 or UGT2B28 or UGT3A1 or UGT2B4 or UGT1A6 or UGT3A2 or UGT2B7 or UGT2A1 or UGT2B15 or UGT2B17 or UGT2B11 or UGT1A5 or UGT1A9 or UGT1A1 or UGT1A8 or UGT1A10 or UGT1A3 or UGT1A7 or UGT1A4. KEGG R09427; MetaNetX MNXR112851. Closed in the default model.
- 4-(methylnitrosamino)-1-(3-pyridyl)-1-butanol + H+ + NADPH + O2 => 4-(methylnitrosamino)-1-(3-pyridyl-N-oxide)-1-butanol + H2O + NADP+ in the cytosol. MAR07067, no gene assigned. KEGG R09430; MetaNetX MNXR112854. Closed in the default model.
- 4-(n-nitrosomethylamino)-1-(3-pyridyl)-1-butanone + H+ + NADPH + O2 => 4-[(hydroxymethyl)nitrosoamino]-1-(3-pyridinyl)-1-butanone + H2O + NADP+ in the cytosol. MAR07060 (EC 1.14.14.1), encoded by CYP3A43 or CYP3A5 or CYP2C18 or CYP1B1 or CYP2C9 or CYP2C8 or CYP1A1 or CYP3A4 or CYP3A7 or CYP2C19 or CYP3A7-CYP3A51P. KEGG R09421; MetaNetX MNXR112845. Closed in the default model.
- 4-[(hydroxymethyl)nitrosoamino]-1-(3-pyridinyl)-1-butanone => 4-(nitrosoamino)-1-(3-pyridinyl)-1-butanone + formaldehyde in the cytosol. MAR07068, no gene assigned. KEGG R09431; MetaNetX MNXR112855. Closed in the default model.
- 4-(nitrosoamino)-1-(3-pyridinyl)-1-butanone => 4-hydroxy-1-(3-pyridinyl)-1-butanone + nitrogen in the cytosol. MAR07069, no gene assigned. KEGG R09435; MetaNetX MNXR112859. Closed in the default model.
- 4-hydroxy-1-(3-pyridinyl)-1-butanone + NADPH + O2 => 3-succinoylpyridine + H+ + H2O + NADP+ in the cytosol. MAR07070, no gene assigned. KEGG R09438; MetaNetX MNXR112861. Closed in the default model.
- 4-(n-nitrosomethylamino)-1-(3-pyridyl)-1-butanone + H+ + NADPH + O2 => 4-hydroxy-4-(methylnitrosoamino)-1-(3-pyridinyl)-1-butanone + H2O + NADP+ in the cytosol. MAR07061 (EC 1.14.14.1), encoded by CYP2D6 or CYP2E1 or CYP2A13 or CYP2A7 or CYP2A6. KEGG R09423; MetaNetX MNXR112847. Closed in the default model.
- 4-hydroxy-4-(methylnitrosoamino)-1-(3-pyridinyl)-1-butanone => 4-oxo-1-(3-pyridyl)-1-butanone + N-nitrosomethanamine in the cytosol. MAR07071, no gene assigned. KEGG R09433; MetaNetX MNXR112857. Closed in the default model.
- 4-oxo-1-(3-pyridyl)-1-butanone + H+ + NADPH + O2 => 3-succinoylpyridine + H2O + NADP+ in the cytosol. MAR07072, no gene assigned. KEGG R09437. Closed in the default model.
- 4-(n-nitrosomethylamino)-1-(3-pyridyl)-1-butanone + H+ + NADPH + O2 => 4-(methylnitrosamino)-1-(1-oxido-3-pyridinyl)-1-butanone + H2O + NADP+ in the cytosol. MAR07062, no gene assigned. KEGG R09429; MetaNetX MNXR112853. Closed in the default model.
- 1-nitronaphthalene + 2 H+ + NADPH + O2 => 1-nitronaphthalene-5,6-oxide + H2O + NADP+ in the cytosol. MAR07078 (EC 1.14.14.1), encoded by CYP3A43 or CYP3A5 or CYP2C18 or CYP1B1 or CYP2C9 or CYP2C8 or CYP1A1 or CYP3A4 or CYP3A7 or CYP2C19 or CYP3A7-CYP3A51P. KEGG R07022; MetaNetX MNXR110734. Closed in the default model.
- 1-nitronaphthalene-5,6-oxide + H2O => 1-nitro-5,6-dihydroxy-dihydronaphthalene in the cytosol. MAR07081 (EC 3.3.2.9), encoded by EPHX1. KEGG R07027; MetaNetX MNXR110739. Closed in the default model.
- 1-nitronaphthalene + 2 H+ + NADPH + O2 => 1-nitronaphthalene-7,8-oxide + H2O + NADP+ in the cytosol. MAR07082 (EC 1.14.14.1), encoded by CYP3A43 or CYP3A5 or CYP2C18 or CYP1B1 or CYP2C9 or CYP2C8 or CYP1A1 or CYP3A4 or CYP3A7 or CYP2C19 or CYP3A7-CYP3A51P. KEGG R07021; MetaNetX MNXR110733. Closed in the default model.
- 1-nitronaphthalene + 3 H+ => 1-nitrosonaphthalene + H2O in the cytosol. MAR07085, no gene assigned. KEGG R07028; MetaNetX MNXR110740. Closed in the default model.
- 1-nitrosonaphthalene + 2 H+ => N-hydroxy-1-aminonaphthalene in the cytosol. MAR07086, no gene assigned. KEGG R07029; MetaNetX MNXR110741. Closed in the default model.
- 2 H+ + N-hydroxy-1-aminonaphthalene => 1-naphthylamine + H2O in the cytosol. MAR07087, no gene assigned. KEGG R07030; MetaNetX MNXR110742. Closed in the default model.
- 1,1-dichloroethylene + H+ + NADPH + O2 => 2,2-dichloroacetaldehyde + H2O + NADP+ in the cytosol. MAR07088 (EC 1.14.14.1), encoded by CYP3A43 or CYP3A5 or CYP2C18 or CYP1B1 or CYP2C9 or CYP2C8 or CYP1A1 or CYP3A4 or CYP3A7 or CYP2C19 or CYP3A7-CYP3A51P. KEGG R07088; MetaNetX MNXR110796. Closed in the default model.
- 2,2-dichloroacetaldehyde + H2O => 2,2-dichloro-1,1-ethanediol in the cytosol. MAR07090, no gene assigned. KEGG R07095; MetaNetX MNXR110803. Closed in the default model.
- 1,2-dibromoethane + NADPH + O2 => 2-bromoacetaldehyde + H2O + hydrobromic acid + NADP+ in the cytosol. MAR07099 (EC 1.14.14.1), encoded by CYP2E1. KEGG R07112; MetaNetX MNXR110820. Closed in the default model.
- PAPS + PNP => 4-nitrophenyl-sulfate + H+ + PAP in the cytosol. MAR07688 (EC 2.8.2.1), encoded by SULT1A1 or SULT1A2 or SULT1A4 or SULT1A3. MetaNetX MNXR95042. Closed in the default model.
- debrisoquin + H+ + NADPH + O2 => 4-hydroxy-debrisoquine + H2O + NADP+ in the cytosol. MAR08032 (EC 1.14.13.-), encoded by CYP2C9 or CYP2C19. MetaNetX MNXR102280.
- H+ + NADPH + O2 + PNP => 4-nitrocatechol + H2O + NADP+ in the cytosol. MAR08034 (EC 1.14.13.-), encoded by CYP2E1. MetaNetX MNXR102281. Closed in the default model.
- H+ + lauric acid + NADPH + O2 => 12-hydroxydodecanoic acid + H2O + NADP+ in the cytosol. MAR08036 (EC 1.14.15.3), encoded by CYP4A22 or CYP4A11. MetaNetX MNXR99233. Closed in the default model.
- H+ + myristic acid + NADPH + O2 => 14-hydroxytetradecanoic acid + H2O + NADP+ in the cytosol. MAR08037 (EC 1.14.15.3), encoded by CYP4A22 or CYP4A11. MetaNetX MNXR99236. Closed in the default model.
- H+ + NADPH + O2 + palmitate => 16-hydroxyhexadecanoic acid + H2O + NADP+ in the cytosol. MAR08038 (EC 1.14.15.3), encoded by CYP4A22 or CYP4A11. KEGG R09451; MetaNetX MNXR99233.
- coumarin + H+ + NADPH + O2 => H2O + NADP+ + umbelliferone in the cytosol. MAR08040 (EC 1.14.14.1), encoded by CYP2A13 or CYP2A7 or CYP2A6. MetaNetX MNXR102272. Closed in the default model.
- antipyrine + H+ + NADPH + 0.5 O2 => edaravone + methanol + NADP+ in the cytosol. MAR08043 (EC 1.14.14.1), encoded by CYP2C18. MetaNetX MNXR102273.
- H+ + NADPH + O2 + omeprazole => 5-hydroxy-omeprazole + H2O + NADP+ in the cytosol. MAR08046 (EC 1.14.13.-), encoded by CYP2C19. MetaNetX MNXR102274.
- H+ + NADPH + O2 + paclitaxel => 6-hydroxypaclitaxel + H2O + NADP+ in the cytosol. MAR08049 (EC 1.14.14.1), encoded by CYP2C8. MetaNetX MNXR102275. Closed in the default model.
- H+ + NADPH + O2 + tolbutamide => 4-hydroxy-tolbutamide + H2O + NADP+ in the cytosol. MAR08052 (EC 1.14.13.-), encoded by CYP2C9. MetaNetX MNXR102276. Closed in the default model.
- H+ + NADPH + nifedipine + O2 => H2O + hydroxy-nifedipine + NADP+ in the cytosol. MAR08055 (EC 1.14.13.32), encoded by CYP3A4. MetaNetX MNXR102284. Closed in the default model.
- ebastine + H+ + NADPH + O2 => H2O + hydroxylated-ebastine + NADP+ in the endoplasmic reticulum. MAR08059 (EC 1.14.14.1), encoded by CYP4F12. MetaNetX MNXR102292. Closed in the default model.
- H+ + limonene + NADPH + O2 => (-)-trans-carveol + H2O + NADP+ in the cytosol. MAR08596 (EC 1.14.13.80), encoded by CYP2C9 or CYP2C19. MetaNetX MNXR102277.
- H+ + limonene + NADPH + O2 => H2O + NADP+ + perillyl alcohol in the cytosol. MAR08598, encoded by CYP2C9 or CYP2C19. MetaNetX MNXR102278. Closed in the default model.
- (+)-alpha-pinene + H+ + NADPH + O2 => alpha-pinene-oxide + H2O + NADP+ in the cytosol. MAR08601, encoded by CYP2C9 or CYP2C19. MetaNetX MNXR102279. Closed in the default model.
- 4-nitrophenyl-phosphate + H2O => Pi + PNP in the extracellular. MAR09569 (EC 3.1.3.1, 3.1.3.2, 3.1.3.41), encoded by ALDH3B1 or ACP3 or ACP5 or ACP2 or ACP4 or ACP1 or PXYLP1 or ALPL or ACP6 or ALPP or ALPG or ALPI or ALDH1A3. PMID 11797369, 1730777, 388794. KEGG R03024; MetaNetX MNXR105353, MNXR107896. Closed in the default model.
Boundary reactions, extracellular, closed by default: lovastatin-hydroxyacid form; pitavastatin-M13.

Genes: CYP3A43, CYP3A5, CYP2C18, CYP1B1, CYP2C9, CYP2C8, CYP1A1, CYP3A4, CYP3A7, CYP2C19, CYP3A7-CYP3A51P, MGST1, GSTO2, GSTP1, MGST2, GSTT2, GSTM1, GSTM5, GSTM3, MGST3, GSTO1, GSTM4, GSTA4, GSTA3, GSTA5, GSTK1, GSTM2, GSTA1, GSTA2, EPHX1, DHDH, AKR1C2, AKR1C1, AKR1C3, AKR1C4, CYP1A2, AKR7A2, AKR7A3, ALDH3B1, ALDH3A1, ALDH3B2, ALDH1A3, ADHFE1, ADH6, ADH1A, ADH7, ADH1B, ADH5, ADH4, ADH1C, UGT2B10, UGT2A3, UGT2B28, UGT3A1, UGT2B4, UGT1A6, UGT3A2, UGT2B7, UGT2A1, UGT2B15, UGT2B17, UGT2B11, UGT1A5, UGT1A9, UGT1A1, UGT1A8, UGT1A10, UGT1A3, UGT1A7, UGT1A4, CYP2E1, SULT2A1, HSD11B1, CBR1, CBR3, CYP2D6, CYP2A13, CYP2A7, CYP2A6, GSTT2B, SULT1A1, SULT1A2, SULT1A4, SULT1A3, CYP4A22, CYP4A11, CYP4F12, ACP3, ACP5, ACP2, ACP4, ACP1, PXYLP1, ALPL, ACP6, ALPP, ALPG, ALPI